One subsystem of Path2Models BMID000000141489, a genome-scale metabolic model of Paenibacillus mucilaginosus 3016: 2 reactions and 2 genes.
The model assigns no subsystems; reactions are grouped by the KEGG pathway of their KEGG reaction, so a group may be only a fragment of its pathway. Arrows are two-way because the pipeline did not curate directions.

- 2-oxoglutarate + L-phenylalanine <=> keto-phenylpyruvate + L-glutamate in the intracellular. L-Phenylalanine:2-oxoglutarate aminotransferase (EC 2.6.1.1, 2.6.1.24, 2.6.1.42, 2.6.1.5, 2.6.1.57, 2.6.1.58, 2.6.1.60, 2.6.1.7, 2.6.1.9), encoded by PM3016_3040 or PM3016_6932.
- pyruvate + L-phenylalanine <=> keto-phenylpyruvate + L-alanine zwitterion in the intracellular. L-phenylalanine:pyruvate aminotransferase (EC 2.6.1.58), encoded by PM3016_3040 or PM3016_6932.

Genes: PM3016_3040, PM3016_6932

Subsystem: Tropane, piperidine and pyridine alkaloid biosynthesis